blankName (saracardoso/Metabolic_Models): genome-scale metabolic model of Homo sapiens
File 32_scrEXT011_Memory CD8 Tcells.xml.gz in the GitHub repository saracardoso/Metabolic_Models.

The model has 11894 reactions, 7131 metabolites and 3052 genes. Metabolites by compartment: cytosol 2708, extracellular 1599, mitochondria 817, endoplasmic reticulum 783, peroxisome 422, lysosome 395, Golgi apparatus 286, nucleus 120, inner mitochondria 1.

Subsystems (reactions, genes):
- Transport reactions: 4034, 586
- Exchange/demand reactions: 1497, 0
- Drug metabolism: 572, 55
- Fatty acid oxidation: 455, 65
- Peptide metabolism: 242, 0
- Bile acid biosynthesis: 230, 97
- Formation and hydrolysis of cholesterol esters: 173, 4
- Leukotriene metabolism: 169, 205
- Carnitine shuttle (endoplasmic reticular): 131, 7
- Xenobiotics metabolism: 122, 98
- Sphingolipid metabolism: 120, 134
- Nucleotide metabolism: 118, 159
- Arachidonic acid metabolism: 118, 107
- Carnitine shuttle (mitochondrial): 112, 8
- Phenylalanine, tyrosine and tryptophan biosynthesis: 106, 109
- Purine metabolism: 104, 138
- Glycerophospholipid metabolism: 94, 109
- Inositol phosphate metabolism: 87, 108
- N-glycan metabolism: 84, 69
- Keratan sulfate degradation: 76, 13
- Omega-3 fatty acid metabolism: 75, 53
- Glycerolipid metabolism: 74, 66
- Pyrimidine metabolism: 73, 75
- Steroid metabolism: 73, 92
- Fatty acid activation (cytosolic): 67, 17
- Arginine and proline metabolism: 65, 53
- Glycine, serine and threonine metabolism: 63, 50
- Retinol metabolism: 63, 99
- Fatty acid biosynthesis: 62, 22
- Acyl-CoA hydrolysis: 62, 8
- Estrogen metabolism: 62, 71
- Folate metabolism: 62, 18
- Prostaglandin biosynthesis: 61, 39
- Beta oxidation of even-chain fatty acids (mitochondrial): 59, 13
- Keratan sulfate biosynthesis: 59, 22
- Cholesterol metabolism: 57, 31
- Carnitine shuttle (cytosolic): 56, 3
- Fatty acid activation (endoplasmic reticular): 55, 11
- Tyrosine metabolism: 53, 40
- Miscellaneous: 53, 68
- Valine, leucine, and isoleucine metabolism: 52, 48
- Beta oxidation of even-chain fatty acids (peroxisomal): 50, 9
- Blood group biosynthesis: 49, 16
- Tricarboxylic acid cycle and glyoxylate/dicarboxylate metabolism: 47, 53
- Chondroitin / heparan sulfate biosynthesis: 45, 44
- Vitamin E metabolism: 45, 55
- Chondroitin sulfate degradation: 44, 17
- Glycolysis / Gluconeogenesis: 40, 81
- Cysteine and methionine metabolism: 40, 39
- Glycosphingolipid biosynthesis-lacto and neolacto series: 40, 25
- Omega-6 fatty acid metabolism: 39, 38
- Starch and sucrose metabolism: 38, 31
- Beta oxidation of unsaturated fatty acids (n-9) (peroxisomal): 38, 9
- Beta oxidation of odd-chain fatty acids (mitochondrial): 38, 12
- Alanine, aspartate and glutamate metabolism: 37, 37
- Lysine metabolism: 37, 46
- Protein degradation: 35, 21
- Pyruvate metabolism: 33, 47
- Bile acid recycling: 33, 16
- Amino sugar and nucleotide sugar metabolism: 32, 31
- Fatty acid biosynthesis (unsaturated): 32, 15
- Glycosphingolipid biosynthesis-ganglio series: 32, 24
- Nicotinate and nicotinamide metabolism: 32, 48
- Fatty acid biosynthesis (even-chain): 30, 6
- Eicosanoid metabolism: 30, 32
- Heparan sulfate degradation: 30, 13
- Pentose phosphate pathway: 29, 29
- Fatty acid biosynthesis (odd-chain): 29, 1
- Linoleate metabolism: 29, 61
- Androgen metabolism: 29, 23
- Glycosylphosphatidylinositol (GPI)-anchor biosynthesis: 29, 25
- Vitamin D metabolism: 28, 10
- Cholesterol biosynthesis 1 (Bloch pathway): 27, 21
- Biopterin metabolism: 27, 12
- Pool reactions: 25, 19
- Protein assembly: 24, 13
- Beta oxidation of poly-unsaturated fatty acids (mitochondrial): 22, 11
- Galactose metabolism: 21, 29
- Propanoate metabolism: 21, 45
- Acylglycerides metabolism: 21, 39
- Beta oxidation of phytanic acid (peroxisomal): 21, 24
- Beta oxidation of unsaturated fatty acids (n-9) (mitochondrial): 21, 14
- Glycosphingolipid metabolism: 21, 78
- Isolated: 21, 474
- Aminoacyl-tRNA biosynthesis: 20, 20
- Fatty acid elongation (even-chain): 20, 15
- O-glycan metabolism: 19, 33
- Beta oxidation of di-unsaturated fatty acids (n-6) (peroxisomal): 19, 11
- Beta oxidation of di-unsaturated fatty acids (n-6) (mitochondrial): 19, 16
- Pantothenate and CoA biosynthesis: 19, 15
- Porphyrin metabolism: 18, 18
- Fructose and mannose metabolism: 17, 27
- Glutathione metabolism: 17, 33
- Beta oxidation of unsaturated fatty acids (n-7) (mitochondrial): 17, 14
- Cholesterol biosynthesis 3 (Kandustch-Russell pathway): 16, 9
- Pentose and glucuronate interconversions: 15, 13
- Histidine metabolism: 15, 45
- Tryptophan metabolism: 14, 19
- Biotin metabolism: 14, 4
- Beta-alanine metabolism: 13, 19
- Beta oxidation of branched-chain fatty acids (mitochondrial): 13, 10
- Serotonin and melatonin biosynthesis: 13, 29
- Metabolism of other amino acids: 12, 9
- Fatty acid elongation (odd-chain): 12, 15
- Fatty acid desaturation (even-chain): 12, 6
- Dietary fiber binding: 12, 0
- Glucocorticoid biosynthesis: 11, 8
- Ascorbate and aldarate metabolism: 11, 8
- Vitamin B6 metabolism: 11, 8
- Oxidative phosphorylation: 10, 100
- ROS detoxification: 10, 4
- Terpenoid backbone biosynthesis: 10, 8
- Glycosphingolipid biosynthesis-globo series: 10, 13
- Ubiquinone synthesis: 10, 3
- Artificial reactions: 9, 0
- Protein modification: 8, 205
- Sulfur metabolism: 8, 7
- C5-branched dibasic acid metabolism: 8, 3
- Carnitine shuttle (peroxisomal): 8, 7
- Beta oxidation of unsaturated fatty acids (n-7) (peroxisomal): 8, 9
- Ether lipid metabolism: 8, 40
- Phosphatidylinositol phosphate metabolism: 8, 9
- Butanoate metabolism: 7, 18
- Riboflavin metabolism: 6, 13
- Thiamine metabolism: 6, 3
- Vitamin A metabolism: 6, 7
- Phenylalanine metabolism: 6, 3
- Cholesterol biosynthesis 2: 4, 3
- Heme synthesis: 4, 2
- Vitamin B12 metabolism: 3, 2
- Heme degradation: 3, 3
- CoA synthesis: 3, 1
- Fatty acid desaturation (odd-chain): 2, 2
- Urea cycle: 2, 1
- Hippurate metabolism: 2, 0
- Lipoic acid metabolism: 1, 1
- Beta oxidation of odd-chain fatty acids (peroxisomal): 1, 0
- Vitamin C metabolism: 1, 0
- Vitamin B2 metabolism: 1, 1
- CoA catabolism: 1, 0

Biomass reaction Protein pool for biomass reaction: 0.0721 glycyl-tRNA(gly) + 0.0801 L-alanyl-tRNA(ala) + 0.0512 L-arginyl-tRNA(arg) + 0.0375 L-asparaginyl-tRNA(asn) + 0.0556 L-aspartyl-tRNA(asp) + 0.0183 L-cysteinyl-tRNA(cys) + 0.0428 L-glutaminyl-tRNA(gln) + 0.0783 L-glutamyl-tRNA(glu) + 0.0228 L-histidyl-tRNA(his) + 0.0442 L-isoleucyl-tRNA(ile) + 0.0911 L-leucyl-tRNA(leu) + 0.0719 L-lysyl-tRNA(lys) + 0.0222 L-methionyl-tRNA(met) + 0.0368 L-phenylalanyl-tRNA(phe) + 0.051 L-prolyl-tRNA(pro) + 0.0661 L-seryl-tRNA(ser) + 0.0535 L-threonyl-tRNA(thr) + 0.0098 L-tryptophanyl-tRNA(trp) + 0.0281 L-tyrosyl-tRNA(tyr) + 0.0667 L-valyl-tRNA(val) => 0.0801 tRNA(ala) + 0.0512 tRNA(arg) + 0.0375 tRNA(asn) + 0.0556 tRNA(asp) + 0.0183 tRNA(cys) + 0.0428 tRNA(gln) + 0.0783 tRNA(glu) + 0.0721 tRNA(gly) + 0.0228 tRNA(his) + 0.0442 tRNA(ile) + 0.0911 tRNA(leu) + 0.0719 tRNA(lys) + 0.0222 tRNA(met) + 0.0368 tRNA(phe) + 0.051 tRNA(pro) + 0.0661 tRNA(ser) + 0.0535 tRNA(thr) + 0.0098 tRNA(trp) + 0.0281 tRNA(tyr) + 0.0667 tRNA(val) + protein pool biomass

Biomass reaction Lipid pool for biomass reaction: 0.1155 cholesterol + 0.0115 cholesterol-ester pool + 0.0205 CL pool + 0.5029 PC-LD pool + 0.1905 PE-LD pool + 0.0692 PI pool + 0.019 PS-LD pool + 0.0613 SM pool + 0.0096 PG-CL pool => lipid pool biomass